One subsystem of iCHO2101 (LewisLabUCSD/iCHO3K), a genome-scale metabolic model of an organism or community that the file does not name: 36 reactions and 12 genes.

reaction | equation | compartment | EC | gene rule | PMID
chondroitin sulfate A proteoglycan protease, lysosome (endosome) | H2O + chondroitin sulfate A (GalNAc4S-GlcA) proteoglycan → chondroitin sulfate A (GalNAc4S-GlcA), free chain + protein-linked serine residue (glycosaminoglycan attachment site) | lysosome | - | - | -
N-acetylgalactosamine-4-sulfatase, lysosomal | H2O + chondroitin sulfate A (GalNAc4S-GlcA), free chain ⇌ H+ + sulfate + chondroitin sulfate A (GalNAc4S-GlcA), degradation product 1 | lysosome | - | 100759794 | -
beta-N-acetylhexosaminidase, lysosomal | H2O + chondroitin sulfate A (GalNAc4S-GlcA), degradation product 1 → chondroitin sulfate A (GalNAc4S-GlcA), degradation product 2 + N-acetyl-D-galactosamine | lysosome | - | (100750552 and (100756663 or 100756951 or 100766960)) or (100750552) or (100756663) or (100756951) or (100766960) | -
beta-glucuronidase, lysosomal | H2O + chondroitin sulfate A (GalNAc4S-GlcA), degradation product 2 → D-glucuronate + chondroitin sulfate A (GalNAc4S-GlcA), degradation product 3 | lysosome | - | 100757362 | -
N-acetylgalactosamine-4-sulfatase, lysosomal | H2O + chondroitin sulfate A (GalNAc4S-GlcA), degradation product 3 ⇌ H+ + sulfate + chondroitin sulfate A (GalNAc4S-GlcA), degradation product 4 | lysosome | - | 100759794 | -
beta-N-acetylhexosaminidase, lysosomal | H2O + chondroitin sulfate A (GalNAc4S-GlcA), degradation product 4 → N-acetyl-D-galactosamine + chondroitin sulfate A (GalNAc4S-GlcA), degradation product 5 | lysosome | - | (100750552 and (100756663 or 100756951 or 100766960)) or (100750552) or (100756663) or (100756951) or (100766960) | -
degradation of proteoglycan linkage region, lysosomal | 4 H2O + chondroitin sulfate A (GalNAc4S-GlcA), degradation product 5 → 2 D-Galactose + H+ + D-glucuronate + sulfate + aldehydo-D-xylose | lysosome | - | - | -
N-acetylgalactosamine-4-sulfatase, lysosomal | H2O + chondroitin sulfate B / dermatan sulfate (IdoA2S-GalNAc4S), free chain ⇌ H+ + sulfate + chondroitin sulfate B / dermatan sulfate (IdoA2S-GalNAc4S), degradation product 1 | lysosome | - | 100759794 | -
beta-N-acetylhexosaminidase, lysosomal | H2O + chondroitin sulfate B / dermatan sulfate (IdoA2S-GalNAc4S), degradation product 1 → N-acetyl-D-galactosamine + chondroitin sulfate B / dermatan sulfate (IdoA2S-GalNAc4S), degradation product 2 | lysosome | - | (100750552 and (100756663 or 100756951 or 100766960)) or (100750552) or (100756663) or (100756951) or (100766960) | -
iduronate-2-sulfatase, lysosomal | H2O + chondroitin sulfate B / dermatan sulfate (IdoA2S-GalNAc4S), degradation product 2 → H+ + sulfate + chondroitin sulfate B / dermatan sulfate (IdoA2S-GalNAc4S), degradation product 3 | lysosome | - | 100763345 | -
alpha-L-iduronidase, lysosomal | H2O + chondroitin sulfate B / dermatan sulfate (IdoA2S-GalNAc4S), degradation product 3 → L-iduronate + chondroitin sulfate A (GalNAc4S-GlcA), degradation product 3 | lysosome | - | 100767663 | -
N-acetylgalactosamine-4-sulfatase, lysosomal | H2O + chondroitin sulfate E (GalNAc4,6diS-GlcA), free chain ⇌ H+ + sulfate + chondroitin sulfate E (GalNAc4,6diS-GlcA), degradation product 1 | lysosome | - | 100759794 | -
N-acetylgalactosamine-6-sulfatase, lysosomal | H2O + chondroitin sulfate E (GalNAc4,6diS-GlcA), degradation product 1 ⇌ H+ + sulfate + chondroitin sulfate E (GalNAc4,6diS-GlcA), degradation product 2 | lysosome | - | 100772055 and 100767446 and 100753973 and 100689373 | -
beta-N-acetylhexosaminidase, lysosomal | H2O + chondroitin sulfate E (GalNAc4,6diS-GlcA), degradation product 2 → chondroitin sulfate E (GalNAc4,6diS-GlcA), degradation product 3 + N-acetyl-D-galactosamine | lysosome | - | (100750552 and (100756663 or 100756951 or 100766960)) or (100750552) or (100756663) or (100756951) or (100766960) | -
beta-glucuronidase, lysosomal | H2O + chondroitin sulfate E (GalNAc4,6diS-GlcA), degradation product 3 → D-glucuronate + chondroitin sulfate E (GalNAc4,6diS-GlcA), degradation product 4 | lysosome | - | 100757362 | -
N-acetylgalactosamine-4-sulfatase, lysosomal | H2O + chondroitin sulfate E (GalNAc4,6diS-GlcA), degradation product 4 ⇌ H+ + sulfate + chondroitin sulfate E (GalNAc4,6diS-GlcA), degradation product 5 | lysosome | - | 100759794 | -
N-acetylgalactosamine-6-sulfatase, lysosomal | H2O + chondroitin sulfate E (GalNAc4,6diS-GlcA), degradation product 5 ⇌ H+ + sulfate + chondroitin sulfate E (GalNAc4,6diS-GlcA), degradation product 6 | lysosome | - | 100772055 and 100767446 and 100753973 and 100689373 | -
beta-N-acetylhexosaminidase, lysosomal | H2O + chondroitin sulfate E (GalNAc4,6diS-GlcA), degradation product 6 → N-acetyl-D-galactosamine + chondroitin sulfate E (GalNAc4,6diS-GlcA), degradation product 7 | lysosome | - | (100750552 and (100756663 or 100756951 or 100766960)) or (100750552) or (100756663) or (100756951) or (100766960) | -
degradation of proteoglycan linkage region, lysosomal | 5 H2O + chondroitin sulfate E (GalNAc4,6diS-GlcA), degradation product 7 → 2 D-Galactose + 2 H+ + D-glucuronate + 2 sulfate + aldehydo-D-xylose | lysosome | - | - | -
N-acetylgalactosamine-6-sulfatase, lysosomal | H2O + chondroitin sulfate C (GalNAc6S-GlcA), free chain ⇌ H+ + sulfate + chondroitin sulfate C (GalNAc6S-GlcA), degradation product 1 | lysosome | - | 100772055 and 100767446 and 100753973 and 100689373 | -
beta-N-acetylhexosaminidase, lysosomal | H2O + chondroitin sulfate C (GalNAc6S-GlcA), degradation product 1 → chondroitin sulfate C (GalNAc6S-GlcA), degradation product 2 + N-acetyl-D-galactosamine | lysosome | - | (100750552 and (100756663 or 100756951 or 100766960)) or (100750552) or (100756663) or (100756951) or (100766960) | -
beta-glucuronidase, lysosomal | H2O + chondroitin sulfate C (GalNAc6S-GlcA), degradation product 2 → D-glucuronate + chondroitin sulfate C (GalNAc6S-GlcA), degradation product 3 | lysosome | - | 100757362 | -
N-acetylgalactosamine-6-sulfatase, lysosomal | H2O + chondroitin sulfate C (GalNAc6S-GlcA), degradation product 3 ⇌ H+ + sulfate + chondroitin sulfate C (GalNAc6S-GlcA), degradation product 4 | lysosome | - | 100772055 and 100767446 and 100753973 and 100689373 | -
beta-N-acetylhexosaminidase, lysosomal | H2O + chondroitin sulfate C (GalNAc6S-GlcA), degradation product 4 → N-acetyl-D-galactosamine + chondroitin sulfate C (GalNAc6S-GlcA), degradation product 5 | lysosome | - | (100750552 and (100756663 or 100756951 or 100766960)) or (100750552) or (100756663) or (100756951) or (100766960) | -
degradation of proteoglycan linkage region, lysosomal | 4 H2O + chondroitin sulfate C (GalNAc6S-GlcA), degradation product 5 → 2 D-Galactose + H+ + D-glucuronate + sulfate + aldehydo-D-xylose | lysosome | - | - | -
N-acetylgalactosamine-6-sulfatase, lysosomal | H2O + chondroitin sulfate D (GlcNAc6S-GlcA2S), free chain ⇌ H+ + sulfate + chondroitin sulfate D (GlcNAc6S-GlcA2S), degradation product 1 | lysosome | - | 100772055 and 100767446 and 100753973 and 100689373 | -
beta-N-acetylhexosaminidase, lysosomal | H2O + chondroitin sulfate D (GlcNAc6S-GlcA2S), degradation product 1 → N-acetyl-D-galactosamine + chondroitin sulfate D (GlcNAc6S-GlcA2S), degradation product 2 | lysosome | - | (100750552 and (100756663 or 100756951 or 100766960)) or (100750552) or (100756663) or (100756951) or (100766960) | -
glucuronate-2-sulfatase, lysosomal | H2O + chondroitin sulfate D (GlcNAc6S-GlcA2S), degradation product 2 → H+ + sulfate + chondroitin sulfate D (GlcNAc6S-GlcA2S), degradation product 3 | lysosome | - | - | -
beta-glucuronidase, lysosomal | H2O + chondroitin sulfate D (GlcNAc6S-GlcA2S), degradation product 3 → D-glucuronate + chondroitin sulfate D (GlcNAc6S-GlcA2S), degradation product 4 | lysosome | - | 100757362 | -
N-acetylgalactosamine-6-sulfatase, lysosomal | H2O + chondroitin sulfate D (GlcNAc6S-GlcA2S), degradation product 4 ⇌ H+ + sulfate + chondroitin sulfate D (GlcNAc6S-GlcA2S), degradation product 5 | lysosome | - | 100772055 and 100767446 and 100753973 and 100689373 | -
beta-N-acetylhexosaminidase, lysosomal | H2O + chondroitin sulfate D (GlcNAc6S-GlcA2S), degradation product 5 → N-acetyl-D-galactosamine + chondroitin sulfate D (GlcNAc6S-GlcA2S), degradation product 6 | lysosome | - | (100750552 and (100756663 or 100756951 or 100766960)) or (100750552) or (100756663) or (100756951) or (100766960) | -
glucuronate-2-sulfatase, lysosomal | H2O + chondroitin sulfate D (GlcNAc6S-GlcA2S), degradation product 6 → H+ + sulfate + chondroitin sulfate C (GalNAc6S-GlcA), degradation product 5 | lysosome | - | - | -
chondroitin sulfate B proteoglycan protease, lysosome (endosome) | H2O + chondroitin sulfate B / dermatan sulfate (IdoA2S-GalNAc4S) proteoglycan → chondroitin sulfate B / dermatan sulfate (IdoA2S-GalNAc4S), free chain + protein-linked serine residue (glycosaminoglycan attachment site) | lysosome | - | - | -
chondroitin sulfate C proteoglycan protease, lysosome (endosome) | H2O + chondroitin sulfate C (GalNAc6S-GlcA) proteoglycan → chondroitin sulfate C (GalNAc6S-GlcA), free chain + protein-linked serine residue (glycosaminoglycan attachment site) | lysosome | - | - | -
chondroitin sulfate D proteoglycan protease, lysosome (endosome) | H2O + chondroitin sulfate D (GlcNAc6S-GlcA2S) proteoglycan → chondroitin sulfate D (GlcNAc6S-GlcA2S), free chain + protein-linked serine residue (glycosaminoglycan attachment site) | lysosome | - | - | -
chondroitin sulfate E proteoglycan protease, lysosome (endosome) | H2O + chondroitin sulfate E (GalNAc4,6diS-GlcA) proteoglycan → chondroitin sulfate E (GalNAc4,6diS-GlcA), free chain + protein-linked serine residue (glycosaminoglycan attachment site) | lysosome | - | - | -

Subsystem: CHONDROITIN SULFATE DEGRADATION